One subsystem of YH_bin_27_pep (JianfengLiu1/Biohydrogen_GEMs_iMeta), a genome-scale metabolic model of an organism or community that the file does not name: 3 reactions and 1 gene.
The model file names no subsystems; reactions are grouped by the subsystem or pathway that their identifiers have in BiGG, VMH, KEGG or MetaCyc, so a group may be only a fragment of its pathway.

1. BKDA2
   3-Methyl-2-oxobutanoate + Lipoamide → S-(2-Methylpropanoyl)-dihydrolipoamide + CO2  (cytosol)

2. BKDC
   S-(2-Methylpropanoyl)-dihydrolipoamide + CoA + H+ ⇌ Dihydrolipoamide + Isobutyryl-CoA  (cytosol)

3. NAD diphosphatase, peroxisomal
   H2O + NAD+ ⇌ AMP + NMN + 2 H+  (cytosol)
   Genes: YH_bin_27_GM001780

Subsystem: Lipid Metabolism